GCA_000024945.1 (dienerlab/2026_strain_course): pyruvate fermentation to acetate II
Organism: an organism or community that the file does not name
4 reactions and 4 genes.

- Pyruvate + NAD + CoA → CO2 + NADH + Acetyl-CoA in the cytosol. pyruvate:NAD+ 2-oxidoreductase (CoA-acetylating) (EC 1.2.1.104), encoded by CP001820_1_1440 or CP001820_1_956.
- Phosphate + Acetyl-CoA ⇌ CoA + Acetylphosphate in the cytosol. acetyl-CoA:phosphate acetyltransferase (EC 2.3.1.8), encoded by CP001820_1_1718.
- ATP + Acetate ⇌ ADP + Acetylphosphate in the cytosol. ATP:acetate phosphotransferase (EC 2.7.2.1), encoded by CP001820_1_1232.
- ATP + Propionate ⇌ ADP + Propionyl phosphate in the cytosol. ATP:propanoate phosphotransferase (EC 2.7.2.15, 2.7.2.1), encoded by CP001820_1_1232.